Metabolic pathways - Moraxella nasibovis (part 4 of 5)
KEGG pathway mnj01100
Organism: Moraxella nasibovis (Prokaryotes > Bacteria > other Gammaproteobacteria > Moraxella)
Projected from a reference pathway through KEGG orthologs, so not all of it need apply to this organism.

Thiamine salvage pathway, HMP/HET => TMP (module M00899, partly present)
2. New starting compound: 4-Amino-5-hydroxymethyl-2-methylpyrimidine <=> 4-Amino-2-methyl-5-(phosphooxymethyl)pyrimidine. ATP + 4-Amino-5-hydroxymethyl-2-methylpyrimidine <=> ADP + 4-Amino-2-methyl-5-(phosphooxymethyl)pyrimidine (R03471, EC 2.7.1.49). Catalysed by hydroxymethylpyrimidine/phosphomethylpyrimidine kinase: LU290_01260.
3. 4-Amino-2-methyl-5-(phosphooxymethyl)pyrimidine <=> 4-Amino-5-hydroxymethyl-2-methylpyrimidine diphosphate. Reaction R04509 (LU290_01260), as in step 7 of module M00127.
4. 4-Amino-5-hydroxymethyl-2-methylpyrimidine diphosphate + 4-Methyl-5-(2-phosphooxyethyl)thiazole <=> Thiamin monophosphate. 4-Amino-5-hydroxymethyl-2-methylpyrimidine diphosphate + 4-Methyl-5-(2-phosphooxyethyl)thiazole <=> Diphosphate + Thiamin monophosphate (R03223, EC 2.5.1.3). Catalysed by thiamine-phosphate pyrophosphorylase: LU290_05345.

C10-C20 isoprenoid biosynthesis, bacteria (module M00364, partly present)
1. Dimethylallyl diphosphate + Isopentenyl diphosphate <=> Geranyl diphosphate. Dimethylallyl diphosphate + Isopentenyl diphosphate <=> Diphosphate + Geranyl diphosphate (R01658, EC 2.5.1.1). Catalysed by farnesyl diphosphate synthase: LU290_08450.
2. Geranyl diphosphate + Isopentenyl diphosphate <=> trans,trans-Farnesyl diphosphate. Geranyl diphosphate + Isopentenyl diphosphate <=> Diphosphate + trans,trans-Farnesyl diphosphate (R02003, EC 2.5.1.10). Catalysed by farnesyl diphosphate synthase: LU290_08450.
3. trans,trans-Farnesyl diphosphate + Isopentenyl diphosphate <=> Geranylgeranyl diphosphate. Reaction R02061. No gene is listed for this step.

Methionine degradation (module M00035, partly present)
1. L-Methionine <=> S-Adenosyl-L-methionine. Orthophosphate + Diphosphate + S-Adenosyl-L-methionine <=> ATP + L-Methionine + H2O (R00177, EC 2.5.1.6). Catalysed by S-adenosylmethionine synthetase: metK (LU290_02770).
2. S-Adenosyl-L-methionine <=> S-Adenosyl-L-homocysteine. Reaction R04858. No gene is listed for this step.
3. S-Adenosyl-L-homocysteine <=> L-Homocysteine. S-Adenosyl-L-homocysteine + H2O <=> Adenosine + L-Homocysteine (R00192, EC 3.13.2.1). Catalysed by adenosylhomocysteinase: ahcY (LU290_08180).
4. L-Serine + L-Homocysteine <=> L-Cystathionine. Reaction R01290. No gene is listed for this step.

dTDP-L-Rha biosynthesis, Glc-1P => dTDP-L-Rha (module M00793, partly present)
1. D-Glucose 1-phosphate <=> dTDP-glucose. dTTP + D-Glucose 1-phosphate <=> Diphosphate + dTDP-glucose (R02328, EC 2.7.7.24). Catalysed by glucose-1-phosphate thymidylyltransferase: rfbA (LU290_04770).
2. dTDP-glucose <=> dTDP-4-oxo-6-deoxy-D-glucose. dTDP-glucose <=> dTDP-4-oxo-6-deoxy-D-glucose + H2O (R06513, EC 4.2.1.46). Catalysed by dTDP-glucose 4,6-dehydratase: rfbB (LU290_04775).
3. dTDP-4-oxo-6-deoxy-D-glucose <=> dTDP-4-dehydro-beta-L-rhamnose. Reaction R06514. No gene is listed for this step.
4. dTDP-4-dehydro-beta-L-rhamnose <=> dTDP-L-rhamnose. Reaction R02777. No gene is listed for this step.

Guanine ribonucleotide degradation, GMP => Urate (module M00959, partly present)
1. GMP <=> Guanosine. GMP + H2O <=> Guanosine + Orthophosphate (R01227, EC 3.1.3.5). Catalysed by 5'-nucleotidase: LU290_08545.
2. Guanosine <=> Guanine. Guanosine + Orthophosphate <=> Guanine + alpha-D-Ribose 1-phosphate (R02147, EC 2.4.2.1). Catalysed by purine-nucleoside/S-methyl-5'-thioadenosine phosphorylase / adenosine deaminase: LU290_06075.
3. Guanine <=> Xanthine. Reaction R01676. No gene is listed for this step.
4. Xanthine <=> Urate. Reaction R02103 or R02107. No gene is listed for this step.

Further reactions
- 3-Hydroxypropionyl-CoA <=> Propenoyl-CoA. 3-Hydroxypropionyl-CoA <=> Propenoyl-CoA + H2O (R03045, EC 4.2.1.17). Catalysed by 3-hydroxyacyl-CoA dehydrogenase / enoyl-CoA hydratase / 3-hydroxybutyryl-CoA epimerase / enoyl-CoA isomerase: fadB.
- (3S)-Citramalyl-CoA <=> Acetyl-CoA + Pyruvate (R00237, EC 4.1.3.25). Catalysed by (S)-citramalyl-CoA lyase: LU290_07660.
- 3-Oxo-OPC8-CoA <=> OPC6-CoA. OPC6-CoA + Acetyl-CoA <=> CoA + 3-Oxo-OPC8-CoA (R07891, EC 2.3.1.16). Catalysed by acetyl-CoA acyltransferase: fadA.
- 3-Oxo-OPC6-CoA <=> OPC4-CoA. OPC4-CoA + Acetyl-CoA <=> CoA + 3-Oxo-OPC6-CoA (R07895, EC 2.3.1.16). Catalysed by acetyl-CoA acyltransferase: fadA.
- 3-Oxo-OPC4-CoA <=> (+)-7-Isojasmonic acid CoA. (+)-7-Isojasmonic acid CoA + Acetyl-CoA <=> CoA + 3-Oxo-OPC4-CoA (R07899, EC 2.3.1.16). Catalysed by acetyl-CoA acyltransferase: fadA.
- Pyruvate <=> Phosphoenolpyruvate. ATP + Pyruvate + H2O <=> AMP + Phosphoenolpyruvate + Orthophosphate (R00199, EC 2.7.9.2). Catalysed by pyruvate, water dikinase: ppsA (LU290_03980).
- 2-Oxoglutarate <=> L-Glutamate. L-Glutamate + NADP+ + H2O <=> 2-Oxoglutarate + Ammonia + NADPH + H+ (R00248, EC 1.4.1.13, 1.4.1.4). Catalysed by glutamate dehydrogenase (NADP+): gdhA (LU290_08315); glutamate synthase (NADPH) large chain: gltB (LU290_08160); glutamate synthase (NADPH) small chain: LU290_08155.
- D-Erythrose 4-phosphate + Glycerone phosphate <=> Sedoheptulose 1,7-bisphosphate. Sedoheptulose 1,7-bisphosphate <=> Glycerone phosphate + D-Erythrose 4-phosphate (R01829, EC 4.1.2.13). Catalysed by fructose-bisphosphate aldolase, class II: fba.
- 5'-Methylthioadenosine <=> S-Methyl-5-thio-D-ribose 1-phosphate. 5'-Methylthioadenosine + Orthophosphate <=> Adenine + S-Methyl-5-thio-D-ribose 1-phosphate (R01402, EC 2.4.2.28). Catalysed by purine-nucleoside/S-methyl-5'-thioadenosine phosphorylase / adenosine deaminase: LU290_06075.
- 4-Methylthio-2-oxobutanoic acid <=> L-Methionine. 4-Methylthio-2-oxobutanoic acid + L-Glutamate <=> L-Methionine + 2-Oxoglutarate (R07396, EC 2.6.1.57). Catalysed by aromatic-amino-acid transaminase: LU290_00260.
- 5-Oxopentanoate <=> Glutarate. 5-Oxopentanoate + NAD+ + H2O <=> Glutarate + NADH + H+ (R02401, EC 1.2.1.20). Catalysed by succinate-semialdehyde dehydrogenase / glutarate-semialdehyde dehydrogenase: LU290_04385.
- L-Lysine <=> D-Lysine (R00460, EC 5.1.1.10). Catalysed by amino-acid racemase: alr (LU290_01825).
- Hydroxypyruvate <=> D-Glycerate. D-Glycerate + NAD+ <=> Hydroxypyruvate + NADH + H+ (R01388, EC 1.1.1.29). Catalysed by glycerate dehydrogenase: LU290_01450.
- 2-Phosphoglycolate <=> Glycolate. 2-Phosphoglycolate + H2O <=> Glycolate + Orthophosphate (R01334, EC 3.1.3.18). Catalysed by phosphoglycolate phosphatase: LU290_01475.
- Demethylmenaquinol <=> Menaquinol. Demethylmenaquinol + S-Adenosyl-L-methionine <=> Menaquinol + S-Adenosyl-L-homocysteine (R09736, EC 2.1.1.163). Catalysed by demethylmenaquinone methyltransferase / 2-methoxy-6-polyprenyl-1,4-benzoquinol methylase: ubiE.
- UDP-glucose <=> UDP-glucuronate. UDP-glucose + H2O + 2 NAD+ <=> UDP-glucuronate + 2 NADH + 2 H+ (R00286, EC 1.1.1.22). Catalysed by UDPglucose 6-dehydrogenase: LU290_00405.
- 5-Carboxy-2-pentenoyl-CoA <=> (3S)-3-Hydroxyadipyl-CoA. 5-Carboxy-2-pentenoyl-CoA + H2O <=> (3S)-3-Hydroxyadipyl-CoA (R06942, EC 4.2.1.17). Catalysed by 3-hydroxyacyl-CoA dehydrogenase / enoyl-CoA hydratase / 3-hydroxybutyryl-CoA epimerase / enoyl-CoA isomerase: fadB.
- (3S)-3-Hydroxyadipyl-CoA <=> 3-Oxoadipyl-CoA. (3S)-3-Hydroxyadipyl-CoA + NAD+ <=> 3-Oxoadipyl-CoA + NADH + H+ (R06941, EC 1.1.1.157, 1.1.1.35). Catalysed by 3-hydroxybutyryl-CoA dehydrogenase: LU290_10530; 3-hydroxyacyl-CoA dehydrogenase / enoyl-CoA hydratase / 3-hydroxybutyryl-CoA epimerase / enoyl-CoA isomerase: fadB.
- 3-Oxoadipyl-CoA <=> Succinyl-CoA. Succinyl-CoA + Acetyl-CoA <=> CoA + 3-Oxoadipyl-CoA (R00829, EC 2.3.1.16). Catalysed by acetyl-CoA acyltransferase: fadA.
- 3,4-Dihydroxy-L-phenylalanine <=> 4,5-seco-Dopa. 3,4-Dihydroxy-L-phenylalanine + Oxygen <=> 4,5-seco-Dopa (R08836, EC 1.13.11.-). Catalysed by 4,5-DOPA dioxygenase extradiol: ygiD (LU290_00070).
- Coproporphyrin III <=> Fe-coproporphyrin III. Fe-coproporphyrin III + 2 H+ <=> Coproporphyrin III + Fe2+ (R11329, EC 4.99.1.9). Catalysed by protoporphyrin/coproporphyrin ferrochelatase: hemH.
- Nicotinate D-ribonucleotide <=> Deamino-NAD+. ATP + Nicotinate D-ribonucleotide <=> Diphosphate + Deamino-NAD+ (R03005, EC 2.7.7.1, 2.7.7.18). Catalysed by nicotinate-nucleotide adenylyltransferase: LU290_09335; HTH-type transcriptional regulator, transcriptional repressor of NAD biosynthesis genes: nadR (LU290_00985); bifunctional NMN adenylyltransferase/nudix hydrolase: LU290_09825.
- Deamino-NAD+ <=> NAD+. ATP + Deamino-NAD+ + L-Glutamine + H2O <=> AMP + Diphosphate + NAD+ + L-Glutamate (R00257, EC 6.3.5.1). Catalysed by NAD+ synthase (glutamine-hydrolysing): LU290_01750.
- L-Leucine <=> 4-Methyl-2-oxopentanoate. L-Leucine + 2-Oxoglutarate <=> 4-Methyl-2-oxopentanoate + L-Glutamate (R01090, EC 2.6.1.42). Catalysed by branched-chain amino acid aminotransferase: LU290_04470.
- D-Mannose 6-phosphate <=> D-Mannose 1-phosphate (R01818, EC 5.4.2.8). Catalysed by phosphomannomutase: LU290_10165.
- Pyruvate <=> L-Alanine. L-Alanine + 2-Oxoglutarate <=> Pyruvate + L-Glutamate (R00258, EC 2.6.1.2). Catalysed by alanine-synthesizing transaminase: LU290_03945.
- Anthraniloyl-CoA <=> 2-Methylquinolin-4-ol. Anthraniloyl-CoA + 2 Malonyl-CoA <=> 2-Methylquinolin-4-ol + 3 CO2 + 3 CoA (R12049, EC 2.3.1.-). Catalysed by acyl carrier protein: acpP (LU290_08735).
- Indoleglycerol phosphate <=> Indole. Indoleglycerol phosphate <=> Indole + D-Glyceraldehyde 3-phosphate (R02340, EC 4.2.1.20). Catalysed by tryptophan synthase alpha chain: trpA; tryptophan synthase beta chain: trpB.
- Acetate <=> Acetyl phosphate. ATP + Acetate <=> ADP + Acetyl phosphate (R00315, EC 2.7.2.1). Catalysed by acetate kinase: LU290_02225.
- D-Glucose 1-phosphate <=> UDP-glucose. UTP + D-Glucose 1-phosphate <=> Diphosphate + UDP-glucose (R00289, EC 2.7.7.9). Catalysed by UTP--glucose-1-phosphate uridylyltransferase: LU290_00395.
- Thiamin monophosphate <=> Thiamine. Thiamin monophosphate + H2O <=> Thiamine + Orthophosphate (R02135, EC 3.1.3.100). Catalysed by ribosome biogenesis GTPase / thiamine phosphate phosphatase: rsgA (LU290_02795).
- Dethiobiotin <=> Biotin. Dethiobiotin + Sulfur donor + 2 S-Adenosyl-L-methionine + 2 e- + 2 H+ <=> Biotin + 2 L-Methionine + 2 5'-Deoxyadenosine (R01078, EC 2.8.1.6). Catalysed by biotin synthase: bioB (LU290_02490).
- L-Threonine <=> 2-Oxobutanoate. L-Threonine <=> 2-Oxobutanoate + Ammonia (R00996, EC 4.3.1.19). Catalysed by threonine dehydratase: ilvA (LU290_02890).
- 7,8-Dihydroneopterin 3'-triphosphate <=> 6-Pyruvoyltetrahydropterin. 7,8-Dihydroneopterin 3'-triphosphate <=> 6-Pyruvoyltetrahydropterin + Triphosphate (R04286, EC 4.2.3.12). Catalysed by 6-pyruvoyltetrahydropterin/6-carboxytetrahydropterin synthase: LU290_05180.
- Ammonia <=> L-Glutamine. ATP + L-Glutamate + Ammonia <=> ADP + Orthophosphate + L-Glutamine (R00253, EC 6.3.1.2). Catalysed by glutamine synthetase: glnA (LU290_04255), glnA (LU290_08150).
- (2R)-3-Sulfolactate <=> 3-Sulfopyruvate. (2R)-3-Sulfolactate + NAD+ <=> 3-Sulfopyruvate + NADH + H+ (R07136, EC 1.1.1.37). Catalysed by malate dehydrogenase: LU290_08120.
- L-Aspartate 4-semialdehyde <=> L-2,4-Diaminobutanoate. L-Glutamate + L-Aspartate 4-semialdehyde <=> 2-Oxoglutarate + L-2,4-Diaminobutanoate (R06977, EC 2.6.1.76). Catalysed by diaminobutyrate-2-oxoglutarate transaminase: LU290_07510.
- L-Tyrosine <=> 3-(4-Hydroxyphenyl)pyruvate. L-Tyrosine + 2-Oxoglutarate <=> 3-(4-Hydroxyphenyl)pyruvate + L-Glutamate (R00734, EC 2.6.1.57, 2.6.1.9). Catalysed by histidinol-phosphate aminotransferase: hisC; aromatic-amino-acid transaminase: LU290_00260.
- 5-Carboxymethyl-2-hydroxymuconate <=> 5-Carboxy-2-oxohept-3-enedioate (R04379, EC 5.3.3.10). Catalysed by 5-carboxymethyl-2-hydroxymuconate isomerase: LU290_01460.
- Uracil <=> (Z)-3-Ureidoacrylate peracid. Uracil + Reduced FMN + Oxygen <=> (Z)-3-Ureidoacrylate peracid + FMN (R09936, EC 1.14.99.46). Catalysed by flavin reductase: LU290_06100.
- L-Serine <=> Pyruvate. L-Serine <=> Pyruvate + Ammonia (R00220, EC 4.3.1.17, 4.3.1.19). Catalysed by L-serine dehydratase: LU290_05890; threonine dehydratase: ilvA.
- Rhamnosyl-N-acetyl-glucosaminyl-decaprenyl diphosphate + UDP-alpha-D-galactofuranose <=> Glycolipid 3. UDP-alpha-D-galactofuranose + Rhamnosyl-N-acetyl-glucosaminyl-decaprenyl diphosphate <=> UDP + Glycolipid 3 (R12078, EC 2.4.1.287). Catalysed by rhamnopyranosyl-N-acetylglucosaminyl-diphospho-decaprenol beta-1,3/1,4-galactofuranosyltransferase: LU290_00390.
- Glycolipid 3 <=> Glycolipid 4. UDP-alpha-D-galactofuranose + Glycolipid 3 <=> UDP + Glycolipid 4 (R12079, EC 2.4.1.287). Catalysed by rhamnopyranosyl-N-acetylglucosaminyl-diphospho-decaprenol beta-1,3/1,4-galactofuranosyltransferase: LU290_00390.
- 1D-myo-Inositol 3-phosphate <=> myo-Inositol. 1D-myo-Inositol 3-phosphate + H2O <=> myo-Inositol + Orthophosphate (R01187, EC 3.1.3.25). Catalysed by myo-inositol-1(or 4)-monophosphatase: LU290_02285.
- gamma-Glutamyl-gamma-aminobutyraldehyde <=> 4-(L-gamma-Glutamylamino)butanoate. gamma-Glutamyl-gamma-aminobutyraldehyde + NAD+ + H2O <=> 4-(L-gamma-Glutamylamino)butanoate + NADH + H+ (R07417, EC 1.2.1.99). Catalysed by 4-(gamma-glutamylamino)butanal dehydrogenase: LU290_05670.
- gamma-Glutamyl-gamma-aminobutyraldehyde <=> 4-(L-gamma-Glutamylamino)butanoate. gamma-Glutamyl-gamma-aminobutyraldehyde + NADP+ + H2O <=> 4-(L-gamma-Glutamylamino)butanoate + NADPH + H+ (R07418, EC 1.2.1.99). Catalysed by 4-(gamma-glutamylamino)butanal dehydrogenase: LU290_05670.
- (S)-Malate <=> Pyruvate + CO2. (S)-Malate + NADP+ <=> Pyruvate + CO2 + NADPH + H+ (R00216, EC 1.1.1.40). Catalysed by malate dehydrogenase (oxaloacetate-decarboxylating)(NADP+): LU290_08110.
- Sulfate <=> Adenylyl sulfate. ATP + Sulfate <=> Diphosphate + Adenylyl sulfate (R00529, EC 2.7.7.4). Catalysed by sulfate adenylyltransferase: sat (LU290_06230).
- 3'-Phosphoadenylyl sulfate <=> Sulfite. Thioredoxin + 3'-Phosphoadenylyl sulfate <=> Thioredoxin disulfide + Sulfite + Adenosine 3',5'-bisphosphate (R02021, EC 1.8.4.8). Catalysed by phosphoadenosine phosphosulfate reductase: LU290_06225.
- Sulfite <=> Hydrogen sulfide. Hydrogen sulfide + 3 NADP+ + 3 H2O <=> Sulfite + 3 NADPH + 3 H+ (R00858, EC 1.8.1.2). Catalysed by sulfite reductase (NADPH) hemoprotein beta-component: LU290_03950.
- sn-Glycerol 3-phosphate <=> 1-Acyl-sn-glycerol 3-phosphate. sn-Glycerol 3-phosphate + Acyl-CoA <=> 1-Acyl-sn-glycerol 3-phosphate + CoA (R00851, EC 2.3.1.15). Catalysed by glycerol-3-phosphate O-acyltransferase: plsB (LU290_00555).
- 1,2-Diacyl-sn-glycerol <=> Triacylglycerol. Triacylglycerol + CoA <=> 1,2-Diacyl-sn-glycerol + Acyl-CoA (R02251, EC 2.3.1.20). Catalysed by wax synthase / diacylglycerol O-acyltransferase: LU290_02295.
- (S)-1-Pyrroline-5-carboxylate <=> L-Proline. L-Proline + NAD+ <=> (S)-1-Pyrroline-5-carboxylate + NADH + H+ (R01248, EC 1.5.1.2). Catalysed by pyrroline-5-carboxylate reductase: proC.
- 3-(Methylthio)propanoyl-CoA <=> 3-(Methylthio)acryloyl-CoA. 3-(Methylthio)propanoyl-CoA + Acceptor <=> 3-(Methylthio)acryloyl-CoA + Reduced acceptor (R11130, EC 1.3.99.41). Catalysed by 3-(methylsulfanyl)propanoyl-CoA dehydrogenase: LU290_00645, LU290_05675, LU290_05680.
- Succinate semialdehyde <=> Succinate. Succinate semialdehyde + NAD+ + H2O <=> Succinate + NADH + H+ (R00713, EC 1.2.1.16). Catalysed by succinate-semialdehyde dehydrogenase / glutarate-semialdehyde dehydrogenase: LU290_04385.
- Succinate semialdehyde <=> Succinate. Succinate semialdehyde + NADP+ + H2O <=> Succinate + NADPH + H+ (R00714, EC 1.2.1.16, 1.2.1.79). Catalysed by succinate-semialdehyde dehydrogenase / glutarate-semialdehyde dehydrogenase: LU290_04385.
- Prephenate <=> L-Arogenate. Oxaloacetate + L-Arogenate <=> L-Aspartate + Prephenate (R01731, EC 2.6.1.57). Catalysed by aromatic-amino-acid transaminase: LU290_00260.
- L-Ornithine <=> D-Ornithine (R00672, EC 5.1.1.10). Catalysed by amino-acid racemase: alr.
- L-Arogenate <=> L-Phenylalanine. L-Arogenate <=> L-Phenylalanine + H2O + CO2 (R00691, EC 4.2.1.51). Catalysed by chorismate mutase / prephenate dehydratase: pheA.
- Hexadecanoic acid <=> Palmitoyl-CoA. ATP + Hexadecanoic acid + CoA <=> AMP + Palmitoyl-CoA + Diphosphate (R01280, EC 6.2.1.3). Catalysed by long-chain-fatty-acid---CoA ligase: LU290_02465.
- Ubiquinone + NADH + H+ => Ubiquinol + NAD+. Ubiquinone + NADH + H+ + 4 H+ <=> Ubiquinol + NAD+ + 4 H+ (R11945, EC 7.1.1.2). Catalysed by NADH-quinone oxidoreductase subunit A: ndhC (LU290_06940); NADH-quinone oxidoreductase subunit E: nuoE (LU290_06905); NADH-quinone oxidoreductase subunit F: nuoF (LU290_06900); NADH-quinone oxidoreductase subunit G: nuoG (LU290_06895); NADH-quinone oxidoreductase subunit H: nuoH (LU290_06890); NADH-quinone oxidoreductase subunit I: nuoI (LU290_06885); NADH-quinone oxidoreductase subunit J: nuoJ (LU290_06880); NADH-quinone oxidoreductase subunit K: nuoK (LU290_06875); NADH-quinone oxidoreductase subunit L: nuoL (LU290_06870); NADH-quinone oxidoreductase subunit M: nuoM (LU290_06865); NADH-quinone oxidoreductase subunit N: LU290_06860; NADH-quinone oxidoreductase subunit C/D: nuoC (LU290_06920).
- D-Ribose 5-phosphate <=> 5-Phospho-alpha-D-ribose 1-diphosphate. ATP + D-Ribose 5-phosphate <=> AMP + 5-Phospho-alpha-D-ribose 1-diphosphate (R01049, EC 2.7.6.1). Catalysed by ribose-phosphate pyrophosphokinase: LU290_01400.
- 2-Oxoadipate <=> Glutaryl-CoA. 2-Oxoadipate + CoA + NAD+ <=> Glutaryl-CoA + CO2 + NADH + H+ (R01933, EC 1.2.1.-). Catalysed by dihydrolipoyl dehydrogenase: lpdA; 2-oxoglutarate dehydrogenase E2 component (dihydrolipoamide succinyltransferase): odhB.
- Malonyl-[acyl-carrier protein] + Hexadecanoyl-[acp] <=> 3-Oxostearoyl-[acp]. Hexadecanoyl-[acp] + Malonyl-[acyl-carrier protein] <=> 3-Oxostearoyl-[acp] + Acyl-carrier protein + CO2 (R07762, EC 2.3.1.179, 2.3.1.41). Catalysed by 3-oxoacyl-[acyl-carrier-protein] synthase I: LU290_09385; 3-oxoacyl-[acyl-carrier-protein] synthase II: fabF.
- 3-Oxostearoyl-[acp] <=> (3R)-3-Hydroxyoctadecanoyl-[acyl-carrier protein]. 3-Oxostearoyl-[acp] + NADPH + H+ <=> (3R)-3-Hydroxyoctadecanoyl-[acyl-carrier protein] + NADP+ (R07763, EC 1.1.1.100). Catalysed by 3-oxoacyl-[acyl-carrier protein] reductase: LU290_04705, fabG.
- (3R)-3-Hydroxyoctadecanoyl-[acyl-carrier protein] <=> (2E)-Octadecenoyl-[acp]. (3R)-3-Hydroxyoctadecanoyl-[acyl-carrier protein] <=> (2E)-Octadecenoyl-[acp] + H2O (R07764, EC 2.3.1.-, 4.2.1.-). Catalysed by 3-hydroxyacyl-[acyl-carrier-protein] dehydratase: fabZ.
- (2E)-Octadecenoyl-[acp] <=> Octadecanoyl-[acyl-carrier protein]. (2E)-Octadecenoyl-[acp] + NADH + H+ <=> Octadecanoyl-[acyl-carrier protein] + NAD+ (R07765, EC 1.3.1.9). Catalysed by enoyl-[acyl-carrier protein] reductase I: LU290_03885.
- Retinol <=> Retinal. Retinol + NAD+ <=> Retinal + NADH + H+ (R02124, EC 1.1.1.1). Catalysed by S-(hydroxymethyl)glutathione dehydrogenase / alcohol dehydrogenase: LU290_00830.
- CoA <=> Acyl-carrier protein. CoA + Apo-[acyl-carrier protein] <=> Adenosine 3',5'-bisphosphate + Acyl-carrier protein (R01625, EC 2.7.8.-). Catalysed by 4'-phosphopantetheinyl transferase: LU290_04685.
- Pantetheine 4'-phosphate <=> Dephospho-CoA. Dephospho-CoA + H2O <=> Pantetheine 4'-phosphate + AMP (R03036, EC 3.6.1.9). Catalysed by nucleoside triphosphate diphosphatase: mazG (LU290_10150).
- Acetoacetyl-CoA <=> (S)-3-Hydroxybutanoyl-CoA. (S)-3-Hydroxybutanoyl-CoA + NADP+ <=> Acetoacetyl-CoA + NADPH + H+ (R01976, EC 1.1.1.157). Catalysed by 3-hydroxybutyryl-CoA dehydrogenase: LU290_10530.
- (S)-3-Hydroxybutanoyl-CoA <=> (R)-3-Hydroxybutanoyl-CoA (R03276, EC 5.1.2.3). Catalysed by 3-hydroxyacyl-CoA dehydrogenase / enoyl-CoA hydratase / 3-hydroxybutyryl-CoA epimerase / enoyl-CoA isomerase: fadB.
- Propanoyl-CoA <=> 2-Methylacetoacetyl-CoA. Propanoyl-CoA + Acetyl-CoA <=> CoA + 2-Methylacetoacetyl-CoA (R00927, EC 2.3.1.16). Catalysed by acetyl-CoA acyltransferase: fadA.
- L-Glutamate <=> L-Glutamine. L-Glutamine + H2O <=> L-Glutamate + Ammonia (R00256, EC 6.3.5.5). Catalysed by carbamoyl-phosphate synthase large subunit: carB; carbamoyl-phosphate synthase small subunit: carA.
- L-Glutamate <=> D-Glutamate (R00260, EC 5.1.1.3). Catalysed by glutamate racemase: murI (LU290_07695).
- 2-Oxoglutarate <=> L-Glutamate. 2 L-Glutamate + NADP+ <=> L-Glutamine + 2-Oxoglutarate + NADPH + H+ (R00114, EC 1.4.1.13). Catalysed by glutamate synthase (NADPH) large chain: gltB; glutamate synthase (NADPH) small chain: LU290_08155.
- L-Glutamate <=> (S)-1-Pyrroline-5-carboxylate. (S)-1-Pyrroline-5-carboxylate + NAD+ + 2 H2O <=> L-Glutamate + NADH + H+ (R00707, EC 1.2.1.88). Catalysed by RHH-type transcriptional regulator, proline utilization regulon repressor / proline dehydrogenase / delta 1-pyrroline-5-carboxylate dehydrogenase: putA.
- 2-Oxoglutarate <=> L-Glutamate. L-Glutamate + NAD+ + H2O <=> 2-Oxoglutarate + Ammonia + NADH + H+ (R00243, EC 1.4.1.2). Catalysed by glutamate dehydrogenase: LU290_04565.
- L-erythro-4-Hydroxyglutamate <=> L-1-Pyrroline-3-hydroxy-5-carboxylate. L-1-Pyrroline-3-hydroxy-5-carboxylate + NAD+ + 2 H2O <=> L-erythro-4-Hydroxyglutamate + NADH + H+ (R04444, EC 1.2.1.88). Catalysed by RHH-type transcriptional regulator, proline utilization regulon repressor / proline dehydrogenase / delta 1-pyrroline-5-carboxylate dehydrogenase: putA.
- L-erythro-4-Hydroxyglutamate <=> L-1-Pyrroline-3-hydroxy-5-carboxylate. L-1-Pyrroline-3-hydroxy-5-carboxylate + NADP+ + 2 H2O <=> L-erythro-4-Hydroxyglutamate + NADPH + H+ (R04445, EC 1.2.1.88). Catalysed by RHH-type transcriptional regulator, proline utilization regulon repressor / proline dehydrogenase / delta 1-pyrroline-5-carboxylate dehydrogenase: putA.
- L-erythro-4-Hydroxyglutamate <=> L-4-Hydroxyglutamate semialdehyde. L-erythro-4-Hydroxyglutamate + NADH + H+ <=> L-4-Hydroxyglutamate semialdehyde + NAD+ + H2O (R05051, EC 1.2.1.88). Catalysed by RHH-type transcriptional regulator, proline utilization regulon repressor / proline dehydrogenase / delta 1-pyrroline-5-carboxylate dehydrogenase: putA.
- Glycine <=> L-Threonine. L-Threonine <=> Glycine + Acetaldehyde (R00751, EC 4.1.2.48). Catalysed by threonine aldolase: LU290_01860.
- L-Aspartate <=> D-Aspartate (R00491, EC 5.1.1.13). Catalysed by aspartate racemase: LU290_02410.
- Acetaldehyde <=> Acetate. Acetaldehyde + NADP+ + H2O <=> Acetate + NADPH + H+ (R00711, EC 1.2.1.-). Catalysed by aldehyde dehydrogenase: LU290_02155.
- Pyruvate <=> Acetyl-CoA. Pyruvate + CoA + NAD+ <=> Acetyl-CoA + CO2 + NADH + H+ (R00209, EC 1.2.1.104). Catalysed by pyruvate dehydrogenase E1 component: aceE (LU290_05870); dihydrolipoyl dehydrogenase: lpdA; pyruvate dehydrogenase E2 component (dihydrolipoyllysine-residue acetyltransferase): LU290_05865.
- D-Alanine <=> D-Alanyl-D-alanine. ATP + 2 D-Alanine <=> ADP + Orthophosphate + D-Alanyl-D-alanine (R01150, EC 6.3.2.4). Catalysed by D-alanine-D-alanine ligase: LU290_02005.
- L-Cysteine <=> D-Cysteine (R00903, EC 5.1.1.10). Catalysed by amino-acid racemase: alr.
- L-Cysteine + [Enzyme]-cysteine <=> [Enzyme]-S-sulfanylcysteine. [Enzyme]-cysteine + L-Cysteine <=> [Enzyme]-S-sulfanylcysteine + L-Alanine (R07460, EC 2.8.1.7). Catalysed by cysteine desulfurase: LU290_06720.
- Glyoxylate <=> Glycolate. Glycolate + NAD+ <=> Glyoxylate + NADH + H+ (R00717, EC 1.1.1.29). Catalysed by glycerate dehydrogenase: LU290_01450.
- 2-Oxoglutarate <=> Succinyl-CoA. 2-Oxoglutarate + CoA + NAD+ <=> Succinyl-CoA + CO2 + NADH + H+ (R08549, EC 1.2.1.105). Catalysed by 2-oxoglutarate dehydrogenase E1 component: LU290_00315; dihydrolipoyl dehydrogenase: lpdA; 2-oxoglutarate dehydrogenase E2 component (dihydrolipoamide succinyltransferase): odhB.
- L-Glutamine <=> D-Glutamine (R00579, EC 5.1.1.10). Catalysed by amino-acid racemase: alr.
- 2-Methylprop-2-enoyl-CoA <=> (S)-3-Hydroxyisobutyryl-CoA. 2-Methylprop-2-enoyl-CoA + H2O <=> (S)-3-Hydroxyisobutyryl-CoA (R04224, EC 4.2.1.17). Catalysed by 3-hydroxyacyl-CoA dehydrogenase / enoyl-CoA hydratase / 3-hydroxybutyryl-CoA epimerase / enoyl-CoA isomerase: fadB.
- D-Phenylalanine <=> Phenylpyruvate. D-Phenylalanine + H2O + Quinone <=> Phenylpyruvate + Ammonia + Hydroquinone (R01374, EC 1.4.5.1). Catalysed by D-amino-acid dehydrogenase: LU290_00080, LU290_09275.
- L-Phenylalanine <=> 2-Phenylacetamide. L-Phenylalanine + Oxygen <=> 2-Phenylacetamide + CO2 (R00698, EC 1.11.1.21). Catalysed by catalase-peroxidase: katG (LU290_08655).
- 4-Coumaryl alcohol <=> p-Hydroxyphenyl lignin (R04007, EC 1.11.1.21). Catalysed by catalase-peroxidase: katG.
- Coniferyl alcohol <=> Guaiacyl lignin (R02596, EC 1.11.1.21). Catalysed by catalase-peroxidase: katG.
- Sinapyl alcohol <=> Syringyl lignin (R03919, EC 1.11.1.21). Catalysed by catalase-peroxidase: katG.
- GTP <=> GMP. GTP + H2O <=> GMP + Diphosphate (R00426, EC 3.6.1.9). Catalysed by nucleoside triphosphate diphosphatase: mazG.
- GTP <=> Guanosine 3'-diphosphate 5'-triphosphate. ATP + GTP <=> AMP + Guanosine 3'-diphosphate 5'-triphosphate (R00429, EC 2.7.6.5). Catalysed by GTP pyrophosphokinase: LU290_09870; GTP diphosphokinase / guanosine-3',5'-bis(diphosphate) 3'-diphosphatase: LU290_07585.
- Guanosine 3'-diphosphate 5'-triphosphate <=> Guanosine 3',5'-bis(diphosphate). Guanosine 3'-diphosphate 5'-triphosphate + H2O <=> Guanosine 3',5'-bis(diphosphate) + Orthophosphate (R03409, EC 3.6.1.11, 3.6.1.40). Catalysed by exopolyphosphatase / guanosine-5'-triphosphate,3'-diphosphate pyrophosphatase: ppx (LU290_09445).
- Guanosine 3',5'-bis(diphosphate) <=> GDP. Guanosine 3',5'-bis(diphosphate) + H2O <=> GDP + Diphosphate (R00336, EC 3.1.7.2). Catalysed by GTP diphosphokinase / guanosine-3',5'-bis(diphosphate) 3'-diphosphatase: LU290_07585.
- Guanine <=> GMP. GMP + Diphosphate <=> Guanine + 5-Phospho-alpha-D-ribose 1-diphosphate (R01229, EC 2.4.2.8). Catalysed by hypoxanthine phosphoribosyltransferase: hpt (LU290_04690).
- Xanthine <=> Xanthosine 5'-phosphate. Xanthosine 5'-phosphate + Diphosphate <=> Xanthine + 5-Phospho-alpha-D-ribose 1-diphosphate (R02142, EC 2.4.2.8). Catalysed by hypoxanthine phosphoribosyltransferase: hpt.
- Xanthosine 5'-phosphate <=> Xanthosine. Xanthosine 5'-phosphate + H2O <=> Xanthosine + Orthophosphate (R02719, EC 3.1.3.5). Catalysed by 5'-nucleotidase: LU290_08545.
- dGTP <=> dGMP. dGTP + H2O <=> dGMP + Diphosphate (R01855, EC 3.6.1.-). Catalysed by XTP/dITP diphosphohydrolase: rdgB (LU290_00425).
- Deoxyguanosine <=> dGMP. dGMP + H2O <=> Deoxyguanosine + Orthophosphate (R01968, EC 3.1.3.5). Catalysed by 5'-nucleotidase: LU290_08545.
- Dihydrofolate <=> Folate. Dihydrofolate + NAD+ <=> Folate + NADH + H+ (R02235, EC 1.5.1.3). Catalysed by dihydrofolate reductase: LU290_07975.
- Folate <=> Tetrahydrofolate. Tetrahydrofolate + 2 NAD+ <=> Folate + 2 NADH + 2 H+ (R00937, EC 1.5.1.3). Catalysed by dihydrofolate reductase: LU290_07975.
- Folinic acid <=> 5,10-Methenyltetrahydrofolate. ATP + Folinic acid + H+ <=> ADP + Orthophosphate + 5,10-Methenyltetrahydrofolate (R02301, EC 6.3.3.2). Catalysed by 5-formyltetrahydrofolate cyclo-ligase: LU290_04635.
- Tetrahydrofolate <=> 10-Formyltetrahydrofolate. L-Methionyl-tRNA + 10-Formyltetrahydrofolate <=> Tetrahydrofolate + N-Formylmethionyl-tRNA (R03940, EC 2.1.2.9). Catalysed by methionyl-tRNA formyltransferase: fmt (LU290_10585).
- Tetrahydrofolate <=> 5,10-Methenyltetrahydrofolate. 5'-Phosphoribosylglycinamide + 5,10-Methenyltetrahydrofolate + H2O <=> 5'-Phosphoribosyl-N-formylglycinamide + Tetrahydrofolate (R04326, EC 2.1.2.2). Catalysed by phosphoribosylglycinamide formyltransferase 1: purN.
- Folate <=> Tetrahydrofolate. Tetrahydrofolate + 2 NADP+ <=> Folate + 2 NADPH + 2 H+ (R00940, EC 1.5.1.3). Catalysed by dihydrofolate reductase: LU290_07975.
- Dihydrofolate <=> Folate. Dihydrofolate + NADP+ <=> Folate + NADPH + H+ (R02236, EC 1.5.1.3). Catalysed by dihydrofolate reductase: LU290_07975.
- Thiosulfate <=> Sulfite. Thiosulfate + Cyanide ion <=> Sulfite + Thiocyanate (R01931, EC 2.8.1.1). Catalysed by thiosulfate sulfurtransferase: LU290_02445, LU290_05540.
- P1,P4-Bis(5'-adenosyl)tetraphosphate <=> ADP. P1,P4-Bis(5'-adenosyl)tetraphosphate + H2O <=> 2 ADP (R00125, EC 3.6.1.41). Catalysed by bis(5'-nucleosyl)-tetraphosphatase (symmetrical): LU290_05705.
- Adenosine <=> Adenine. Adenosine + Orthophosphate <=> Adenine + alpha-D-Ribose 1-phosphate (R01561, EC 2.4.2.1). Catalysed by purine-nucleoside/S-methyl-5'-thioadenosine phosphorylase / adenosine deaminase: LU290_06075.
- ATP <=> AMP. ATP + H2O <=> AMP + Diphosphate (R00087, EC 3.6.1.9). Catalysed by nucleoside triphosphate diphosphatase: mazG.
- 3',5'-Cyclic AMP <=> AMP. 3',5'-Cyclic AMP + H2O <=> AMP (R00191, EC 3.1.4.53). Catalysed by 3',5'-cyclic-AMP phosphodiesterase: LU290_01575.
- dADP <=> dAMP. ATP + dAMP <=> ADP + dADP (R01547, EC 2.7.4.3). Catalysed by adenylate kinase: adk.
- dAMP <=> Deoxyadenosine. dAMP + H2O <=> Deoxyadenosine + Orthophosphate (R02088, EC 3.1.3.5). Catalysed by 5'-nucleotidase: LU290_08545.
- IMP <=> Hypoxanthine. IMP + Diphosphate <=> Hypoxanthine + 5-Phospho-alpha-D-ribose 1-diphosphate (R01132, EC 2.4.2.8). Catalysed by hypoxanthine phosphoribosyltransferase: hpt.
- Dimethylallyl diphosphate <=> tRNA containing 6-isopentenyladenosine. Dimethylallyl diphosphate + tRNA adenine <=> Diphosphate + tRNA containing 6-isopentenyladenosine (R01122, EC 2.5.1.75). Catalysed by tRNA dimethylallyltransferase: miaA (LU290_05190).
- 3-Methyl-2-oxobutanoic acid <=> L-Valine. L-Valine + Pyruvate <=> 3-Methyl-2-oxobutanoic acid + L-Alanine (R01215, EC 2.6.1.66). Catalysed by valine--pyruvate aminotransferase: LU290_00050; alanine-synthesizing transaminase: LU290_03945.
- D-Fructose 1-phosphate <=> Glycerone phosphate. D-Fructose 1-phosphate <=> Glycerone phosphate + D-Glyceraldehyde (R02568, EC 4.1.2.13). Catalysed by fructose-bisphosphate aldolase, class II: fba.
- D-Fructose 1-phosphate <=> D-Fructose 1,6-bisphosphate. ATP + D-Fructose 1-phosphate <=> ADP + D-Fructose 1,6-bisphosphate (R13203, EC 2.7.1.56). Catalysed by 1-phosphofructokinase: LU290_03180.
- D-Fructose <=> D-Fructose 1-phosphate. Protein N(pi)-phospho-L-histidine + D-Fructose <=> Protein histidine + D-Fructose 1-phosphate (R03232, EC 2.7.1.202). Catalysed by fructose PTS system EIIBC or EIIC component: LU290_03185.
- CTP <=> CMP. CTP + H2O <=> CMP + Diphosphate (R00515, EC 3.6.1.9, 3.6.1.-). Catalysed by nucleoside triphosphate diphosphatase: mazG; nucleoside triphosphate pyrophosphatase: LU290_08915.
- CMP <=> Cytidine. CMP + H2O <=> Cytidine + Orthophosphate (R00511, EC 3.1.3.5). Catalysed by 5'-nucleotidase: LU290_08545.
- CDP <=> CMP. ATP + CMP <=> ADP + CDP (R00512, EC 2.7.4.25). Catalysed by CMP/dCMP kinase: cmk (LU290_04005).
- dCTP <=> dUTP. dCTP + H2O <=> dUTP + Ammonia (R02325, EC 3.5.4.13). Catalysed by dCTP deaminase: dcd (LU290_06330).
- dUDP <=> dUMP. ATP + dUMP <=> ADP + dUDP (R02098, EC 2.7.4.9). Catalysed by dTMP kinase: tmk.
- L-Serine <=> D-Serine (R00589, EC 5.1.1.10). Catalysed by amino-acid racemase: alr.
- L-Serine <=> Dehydroalanine. L-Serine <=> Dehydroalanine + H2O (R00590, EC 4.3.1.17). Catalysed by L-serine dehydratase: LU290_05890.
- L-Serine <=> 5,10-Methylenetetrahydromethanopterin. L-Serine + 5,6,7,8-Tetrahydromethanopterin <=> 5,10-Methylenetetrahydromethanopterin + Glycine + H2O (R09099, EC 2.1.2.1). Catalysed by glycine hydroxymethyltransferase: LU290_08530.
- N-Acetyl-D-glucosamine <=> N-Acetyl-alpha-D-glucosamine 1-phosphate. N-Acetyl-D-glucosamine + ATP <=> N-Acetyl-alpha-D-glucosamine 1-phosphate + ADP (R08968, EC 2.7.1.162, 2.7.1.-). Catalysed by N-acetylmuramate 1-kinase: LU290_06545.
- Chitobiose <=> N-Acetyl-D-glucosamine. Chitobiose + H2O <=> 2 N-Acetyl-D-glucosamine (R00022, EC 3.2.1.52). Catalysed by beta-N-acetylhexosaminidase: nagZ (LU290_08485).
- Uroporphyrinogen I <=> Coproporphyrinogen I. Uroporphyrinogen I <=> Coproporphyrinogen I + 4 CO2 (R04972, EC 4.1.1.37). Catalysed by uroporphyrinogen decarboxylase: hemE.
- Hydroxyproline <=> L-1-Pyrroline-3-hydroxy-5-carboxylate. Hydroxyproline + NAD+ <=> L-1-Pyrroline-3-hydroxy-5-carboxylate + NADH + H+ (R03291, EC 1.5.1.2). Catalysed by pyrroline-5-carboxylate reductase: proC.
